# Metabolic pathways - Pseudomonas savastanoi pv. savastanoi (part 3 of 3)
KEGG pathway psav01100
Organism: Pseudomonas savastanoi pv. savastanoi (Prokaryotes > Bacteria > other Gammaproteobacteria > Pseudomonas)
The steps and any description are KEGG's general ones. This genome's genes are matched to them by orthology.
Only part of this genome's gene assignments is listed here.

[Further reactions]
* Starch <=> D-Glucose 1-phosphate. Starch + Orthophosphate <=> Amylose + D-Glucose 1-phosphate (R02111, EC 2.4.1.1). Catalysed by 4-alpha-glucanotransferase: PSA3335_14650.
* D-Glucose 1-phosphate <=> D-Glucose 6-phosphate (R08639, EC 5.4.2.2). Catalysed by phosphomannomutase / phosphoglucomutase: PSA3335_25795.
* UDP-N-acetyl-alpha-D-glucosamine <=> UDP-N-acetyl-D-mannosamine (R00420, EC 5.1.3.14). Catalysed by UDP-N-acetylglucosamine 2-epimerase (non-hydrolysing): PSA3335_08920.
* Ubiquinone + NADH + H+ => Ubiquinol + NAD+. Ubiquinone + NADH + H+ + 4 H+ <=> Ubiquinol + NAD+ + 4 H+ (R11945, EC 7.1.1.2). Catalysed by NADH-quinone oxidoreductase subunit F: PSA3335_13260.
* Anthranilate <=> Catechol. Anthranilate + Oxygen + NADH + H+ <=> Catechol + Ammonia + CO2 + NAD+ (R00823, EC 1.14.12.1). Catalysed by anthranilate 1,2-dioxygenase reductase component: antC (PSA3335_12310).
* Anthranilate <=> Catechol. Anthranilate + Oxygen + NADPH + H+ <=> Catechol + Ammonia + CO2 + NADP+ (R00825, EC 1.14.12.1). Catalysed by anthranilate 1,2-dioxygenase reductase component: antC.
* 2-Oxoadipate <=> Glutaryl-CoA. 2-Oxoadipate + CoA + NAD+ <=> Glutaryl-CoA + CO2 + NADH + H+ (R01933, EC 1.2.1.-). Catalysed by 2-oxoglutarate dehydrogenase E2 component (dihydrolipoamide succinyltransferase): PSA3335_18920.
* Succinyl-CoA <=> Succinate. Succinyl-CoA + Acetate <=> Acetyl-CoA + Succinate (R10343, EC 2.8.3.18). Catalysed by succinyl-CoA:acetate CoA-transferase: PSA3335_01000.
* Malonyl-[acyl-carrier protein] + Hexadecanoyl-[acp] <=> 3-Oxostearoyl-[acp]. Hexadecanoyl-[acp] + Malonyl-[acyl-carrier protein] <=> 3-Oxostearoyl-[acp] + Acyl-carrier protein + CO2 (R07762, EC 2.3.1.41). Catalysed by 3-oxoacyl-[acyl-carrier-protein] synthase I: PSA3335_25170.
* Acetoacetyl-CoA <=> Acetoacetate. Succinyl-CoA + Acetoacetate <=> Succinate + Acetoacetyl-CoA (R00410, EC 2.8.3.5). Catalysed by 3-oxoacid CoA-transferase subunit A: PSA3335_13055; 3-oxoacid CoA-transferase subunit B: PSA3335_13050.
* (S)-3-Hydroxybutanoyl-CoA <=> (R)-3-Hydroxybutanoyl-CoA (R03276, EC 5.1.2.3). Catalysed by 3-hydroxyacyl-CoA dehydrogenase / enoyl-CoA hydratase / 3-hydroxybutyryl-CoA epimerase / enoyl-CoA isomerase: PSA3335_12785.
* (R)-3-Hydroxybutanoyl-CoA <=> Poly-beta-hydroxybutyrate. n (R)-3-Hydroxybutanoyl-CoA <=> Poly-beta-hydroxybutyrate + n CoA (R04254, EC 2.3.1.304). Catalysed by poly[(R)-3-hydroxyalkanoate] polymerase subunit PhaC: PSA3335_25355.
* 3-Oxopropanoate <=> beta-Alanine. L-Alanine + 3-Oxopropanoate <=> Pyruvate + beta-Alanine (R00907, EC 2.6.1.18). Catalysed by beta-alanine--pyruvate transaminase: PSA3335_04155.
* 3-Oxopropanoate <=> beta-Alanine. beta-Alanine + 2-Oxoglutarate <=> 3-Oxopropanoate + L-Glutamate (R00908, EC 2.6.1.19). Catalysed by 4-aminobutyrate aminotransferase / (S)-3-amino-2-methylpropionate transaminase / 5-aminovalerate transaminase: PSA3335_00605.
* Propanoyl-CoA <=> 2-Methylacetoacetyl-CoA. Propanoyl-CoA + Acetyl-CoA <=> CoA + 2-Methylacetoacetyl-CoA (R00927, EC 2.3.1.16). Catalysed by acetyl-CoA acyltransferase: fadA.
* Fumarate <=> L-Aspartate. L-Aspartate <=> Fumarate + Ammonia (R00490, EC 4.3.1.1). Catalysed by aspartate ammonia-lyase: PSA3335_00840.
* L-Glutamate <=> L-Glutamine. L-Glutamine + H2O <=> L-Glutamate + Ammonia (R00256, EC 3.5.1.2, 6.3.5.5). Catalysed by glutaminase: PSA3335_13955; carbamoyl-phosphate synthase large subunit: PSA3335_04610; carbamoyl-phosphate synthase small subunit: PSA3335_04605.
* 2-Oxoglutaramate <=> 2-Oxoglutarate. 2-Oxoglutaramate + H2O <=> 2-Oxoglutarate + Ammonia (R00269, EC 3.5.1.3). Catalysed by omega-amidase: PSA3335_10400.
* L-Glutamate <=> D-Glutamate (R00260, EC 5.1.1.3). Catalysed by glutamate racemase: PSA3335_08530.
* 2-Oxoglutarate <=> L-Glutamate. 2 L-Glutamate + NADP+ <=> L-Glutamine + 2-Oxoglutarate + NADPH + H+ (R00114, EC 1.4.1.13). Catalysed by glutamate synthase (NADPH) large chain: PSA3335_25260; glutamate synthase (NADPH) small chain: PSA3335_25255.
* L-Glutamate <=> (S)-1-Pyrroline-5-carboxylate. (S)-1-Pyrroline-5-carboxylate + NAD+ + 2 H2O <=> L-Glutamate + NADH + H+ (R00707, EC 1.2.1.88). Catalysed by RHH-type transcriptional regulator, proline utilization regulon repressor / proline dehydrogenase / delta 1-pyrroline-5-carboxylate dehydrogenase: putA.
* 2-Oxoglutarate <=> L-Glutamate. L-Glutamate + NAD+ + H2O <=> 2-Oxoglutarate + Ammonia + NADH + H+ (R00243, EC 1.4.1.2). Catalysed by glutamate dehydrogenase: PSA3335_21705.
* (4R)-4-Hydroxy-2-oxoglutarate <=> L-erythro-4-Hydroxyglutamate. L-erythro-4-Hydroxyglutamate + 2-Oxoglutarate <=> (4R)-4-Hydroxy-2-oxoglutarate + L-Glutamate (R05052, EC 2.6.1.1). Catalysed by aspartate aminotransferase: PSA3335_15585.
* L-erythro-4-Hydroxyglutamate <=> L-1-Pyrroline-3-hydroxy-5-carboxylate. L-1-Pyrroline-3-hydroxy-5-carboxylate + NAD+ + 2 H2O <=> L-erythro-4-Hydroxyglutamate + NADH + H+ (R04444, EC 1.2.1.88). Catalysed by RHH-type transcriptional regulator, proline utilization regulon repressor / proline dehydrogenase / delta 1-pyrroline-5-carboxylate dehydrogenase: putA.
* L-erythro-4-Hydroxyglutamate <=> L-1-Pyrroline-3-hydroxy-5-carboxylate. L-1-Pyrroline-3-hydroxy-5-carboxylate + NADP+ + 2 H2O <=> L-erythro-4-Hydroxyglutamate + NADPH + H+ (R04445, EC 1.2.1.88). Catalysed by RHH-type transcriptional regulator, proline utilization regulon repressor / proline dehydrogenase / delta 1-pyrroline-5-carboxylate dehydrogenase: putA.
* L-erythro-4-Hydroxyglutamate <=> L-4-Hydroxyglutamate semialdehyde. L-erythro-4-Hydroxyglutamate + NADH + H+ <=> L-4-Hydroxyglutamate semialdehyde + NAD+ + H2O (R05051, EC 1.2.1.88). Catalysed by RHH-type transcriptional regulator, proline utilization regulon repressor / proline dehydrogenase / delta 1-pyrroline-5-carboxylate dehydrogenase: putA.
* Glyoxylate <=> Glycolate. Glycolate + Acceptor <=> Glyoxylate + Reduced acceptor (R00476, EC 1.1.99.14). Catalysed by glycolate dehydrogenase FAD-linked subunit: PSA3335_12590.
* Pyridoxine <=> Pyridoxine phosphate. ATP + Pyridoxine <=> ADP + Pyridoxine phosphate (R01909, EC 2.7.1.35). Catalysed by pyridoxine kinase: PSA3335_00750.
* Pyruvate <=> Acetyl-CoA. Pyruvate + CoA + NAD+ <=> Acetyl-CoA + CO2 + NADH + H+ (R00209, EC 1.2.1.104). Catalysed by pyruvate dehydrogenase E1 component: PSA3335_20655; pyruvate dehydrogenase E2 component (dihydrolipoyllysine-residue acetyltransferase): PSA3335_24680.
* L-Cysteate <=> 3-Sulfopyruvate. L-Cysteate + 2-Oxoglutarate <=> 3-Sulfopyruvate + L-Glutamate (R02433, EC 2.6.1.1). Catalysed by aspartate aminotransferase: PSA3335_15585.
* D-Alanine <=> D-Alanyl-D-alanine. ATP + 2 D-Alanine <=> ADP + Orthophosphate + D-Alanyl-D-alanine (R01150, EC 6.3.2.4). Catalysed by D-alanine-D-alanine ligase: PSA3335_05400.
* D-Cysteine <=> Pyruvate. D-Cysteine + H2O <=> Hydrogen sulfide + Ammonia + Pyruvate (R01874, EC 4.4.1.15). Catalysed by D-cysteine desulfhydrase: PSA3335_25535.
* 3-Sulfinylpyruvate <=> 3-Sulfino-L-alanine. 3-Sulfino-L-alanine + 2-Oxoglutarate <=> 3-Sulfinylpyruvate + L-Glutamate (R02619, EC 2.6.1.1). Catalysed by aspartate aminotransferase: PSA3335_15585.
* L-Cysteine + [Enzyme]-cysteine <=> [Enzyme]-S-sulfanylcysteine. [Enzyme]-cysteine + L-Cysteine <=> [Enzyme]-S-sulfanylcysteine + L-Alanine (R07460, EC 2.8.1.7). Catalysed by cysteine desulfurase: PSA3335_10315.
* Mercaptopyruvate <=> L-Cysteine. L-Cysteine + 2-Oxoglutarate <=> Mercaptopyruvate + Glutamate (R00896, EC 2.6.1.1). Catalysed by aspartate aminotransferase: PSA3335_15585.
* Oxaloacetate <=> L-Aspartate. L-Aspartate + H2O + Oxygen <=> Oxaloacetate + Ammonia + Hydrogen peroxide (R00357, EC 1.4.3.16). Catalysed by L-aspartate oxidase: PSA3335_06115.
* 2-Oxoglutarate <=> Succinyl-CoA. 2-Oxoglutarate + CoA + NAD+ <=> Succinyl-CoA + CO2 + NADH + H+ (R08549, EC 1.2.1.105). Catalysed by 2-oxoglutarate dehydrogenase E1 component: PSA3335_18925; 2-oxoglutarate dehydrogenase E2 component (dihydrolipoamide succinyltransferase): PSA3335_18920.
* D-Glutamate <=> D-Glutamine. D-Glutamine + H2O <=> D-Glutamate + Ammonia (R01579, EC 3.5.1.2). Catalysed by glutaminase: PSA3335_13955.
* 5'-Methylthioadenosine <=> 5'-S-Methyl-5'-thioinosine. 5'-Methylthioadenosine + H2O <=> 5'-S-Methyl-5'-thioinosine + Ammonia (R09660, EC 3.5.4.31). Catalysed by 5-methylthioadenosine/S-adenosylhomocysteine deaminase: PSA3335_22245.
* 2-Methylprop-2-enoyl-CoA <=> (S)-3-Hydroxyisobutyryl-CoA. 2-Methylprop-2-enoyl-CoA + H2O <=> (S)-3-Hydroxyisobutyryl-CoA (R04224, EC 4.2.1.17). Catalysed by enoyl-CoA hydratase: PSA3335_14465; 3-hydroxyacyl-CoA dehydrogenase / enoyl-CoA hydratase / 3-hydroxybutyryl-CoA epimerase / enoyl-CoA isomerase: PSA3335_12785.
* (S)-Methylmalonate semialdehyde <=> L-3-Aminoisobutanoate. L-Alanine + (S)-Methylmalonate semialdehyde <=> Pyruvate + L-3-Aminoisobutanoate (R04187, EC 2.6.1.18). Catalysed by beta-alanine--pyruvate transaminase: PSA3335_04155.
* (S)-Methylmalonate semialdehyde <=> L-3-Aminoisobutanoate. L-3-Aminoisobutanoate + 2-Oxoglutarate <=> (S)-Methylmalonate semialdehyde + L-Glutamate (R04188, EC 2.6.1.22). Catalysed by 4-aminobutyrate aminotransferase / (S)-3-amino-2-methylpropionate transaminase / 5-aminovalerate transaminase: PSA3335_00605.
* 2-Phenylacetamide <=> Phenylacetic acid. 2-Phenylacetamide + H2O <=> Phenylacetic acid + Ammonia (R02540, EC 3.5.1.4). Catalysed by amidase: PSA3335_17470.
* L-Phenylalanine <=> N-Acetyl-L-phenylalanine. Acetyl-CoA + L-Phenylalanine <=> CoA + N-Acetyl-L-phenylalanine (R00693, EC 2.3.1.53). Catalysed by L-phenylalanine/L-methionine N-acetyltransferase: PSA3335_17290.
* Mandelonitrile <=> Prunasin. Prunasin + H2O <=> Mandelonitrile + D-Glucose (R02558, EC 3.2.1.21). Catalysed by beta-glucosidase: PSA3335_14440, PSA3335_20105.
* Prunasin <=> Amygdalin. Prunasin + D-Glucose <=> Amygdalin + H2O (R02985, EC 3.2.1.21). Catalysed by beta-glucosidase: PSA3335_14440, PSA3335_20105.
* Quercetin <=> Isoquercitrin. Isoquercitrin + H2O <=> Quercetin + beta-D-Glucose (R13065, EC 3.2.1.21). Catalysed by beta-glucosidase: PSA3335_14440, PSA3335_20105.
* GTP <=> Guanosine 3'-diphosphate 5'-triphosphate. ATP + GTP <=> AMP + Guanosine 3'-diphosphate 5'-triphosphate (R00429, EC 2.7.6.5). Catalysed by GTP pyrophosphokinase: relA (PSA3335_22485); GTP diphosphokinase / guanosine-3',5'-bis(diphosphate) 3'-diphosphatase: PSA3335_25845.
* Guanosine 3',5'-bis(diphosphate) <=> GDP. Guanosine 3',5'-bis(diphosphate) + H2O <=> GDP + Diphosphate (R00336, EC 3.1.7.2). Catalysed by GTP diphosphokinase / guanosine-3',5'-bis(diphosphate) 3'-diphosphatase: PSA3335_25845.
* Xanthosine <=> Xanthine. Xanthosine + Orthophosphate <=> Xanthine + alpha-D-Ribose 1-phosphate (R02297, EC 2.4.2.1). Catalysed by purine/pyrimidine-nucleoside phosphorylase: PSA3335_19815.
* Tetrahydrofolate <=> 10-Formyltetrahydrofolate. L-Methionyl-tRNA + 10-Formyltetrahydrofolate <=> Tetrahydrofolate + N-Formylmethionyl-tRNA (R03940, EC 2.1.2.9). Catalysed by methionyl-tRNA formyltransferase: PSA3335_00105.
* Adenosine <=> Adenine. Adenosine + Orthophosphate <=> Adenine + alpha-D-Ribose 1-phosphate (R01561, EC 2.4.2.1). Catalysed by purine/pyrimidine-nucleoside phosphorylase: PSA3335_19815.
* 3',5'-Cyclic AMP <=> AMP. 3',5'-Cyclic AMP + H2O <=> AMP (R00191, EC 3.1.4.53). Catalysed by 3',5'-cyclic-AMP phosphodiesterase: PSA3335_24515.
* dADP <=> dAMP. ATP + dAMP <=> ADP + dADP (R01547, EC 2.7.4.3). Catalysed by adenylate kinase: PSA3335_10805.
* Hypoxanthine <=> Adenine. Adenine + H2O <=> Hypoxanthine + Ammonia (R01244, EC 3.5.4.2). Catalysed by adenine deaminase: PSA3335_04070.
* 3-Methyl-2-oxobutanoic acid <=> L-Valine. L-Valine + Pyruvate <=> 3-Methyl-2-oxobutanoic acid + L-Alanine (R01215, EC 2.6.1.66). Catalysed by alanine-synthesizing transaminase: PSA3335_22050.
* D-Fructose 1-phosphate <=> Glycerone phosphate. D-Fructose 1-phosphate <=> Glycerone phosphate + D-Glyceraldehyde (R02568, EC 4.1.2.13). Catalysed by fructose-bisphosphate aldolase, class II: PSA3335_26510.
* D-Fructose 1-phosphate <=> D-Fructose 1,6-bisphosphate. ATP + D-Fructose 1-phosphate <=> ADP + D-Fructose 1,6-bisphosphate (R13203, EC 2.7.1.56). Catalysed by 1-phosphofructokinase: PSA3335_07675.
* alpha-D-Glucose <=> beta-D-Glucose (R01602, EC 5.1.3.3). Catalysed by aldose 1-epimerase: PSA3335_17190.
* beta-D-Glucose <=> beta-D-Glucose 6-phosphate. ATP + beta-D-Glucose <=> ADP + beta-D-Glucose 6-phosphate (R01600, EC 2.7.1.2). Catalysed by glucokinase: PSA3335_09410.
* Cytidine <=> Cytosine. Cytidine + Orthophosphate <=> Cytosine + alpha-D-Ribose 1-phosphate (R02296, EC 2.4.2.2). Catalysed by purine/pyrimidine-nucleoside phosphorylase: PSA3335_19815.
* dCTP <=> dUTP. dCTP + H2O <=> dUTP + Ammonia (R02325, EC 3.5.4.13). Catalysed by dCTP deaminase: PSA3335_06505.
* L-Serine <=> 5,10-Methylenetetrahydromethanopterin. L-Serine + 5,6,7,8-Tetrahydromethanopterin <=> 5,10-Methylenetetrahydromethanopterin + Glycine + H2O (R09099, EC 2.1.2.1). Catalysed by glycine hydroxymethyltransferase: glyA.
* Chitobiose <=> N-Acetyl-D-glucosamine. Chitobiose + H2O <=> 2 N-Acetyl-D-glucosamine (R00022, EC 3.2.1.52). Catalysed by beta-N-acetylhexosaminidase: PSA3335_12830.
* alpha-D-Ribose 1-phosphate <=> D-Ribose 5-phosphate (R01057, EC 5.4.2.2). Catalysed by phosphomannomutase / phosphoglucomutase: PSA3335_25795.
* Riboflavin <=> FMN. FMN + H2O <=> Riboflavin + Orthophosphate (R00548, EC 3.1.3.102). Catalysed by FMN hydrolase / 5-amino-6-(5-phospho-D-ribitylamino)uracil phosphatase: PSA3335_27095.
* Thiamin diphosphate <=> Thiamin triphosphate. Thiamin diphosphate + ADP <=> Thiamin triphosphate + AMP (R11319, EC 2.7.4.3). Catalysed by adenylate kinase: PSA3335_10805.
* 2,4,6/3,5-Pentahydroxycyclohexanone <=> 3D-3,5/4-Trihydroxycyclohexane-1,2-dione. 2,4,6/3,5-Pentahydroxycyclohexanone <=> 3D-3,5/4-Trihydroxycyclohexane-1,2-dione + H2O (R02782, EC 4.2.1.44). Catalysed by inosose dehydratase: PSA3335_12870.
* 4-Hydroxybenzoate <=> 4-Hydroxybenzaldehyde. 4-Hydroxybenzaldehyde + NAD+ + H2O <=> 4-Hydroxybenzoate + NADH + H+ (R01293, EC 1.2.1.28). Catalysed by benzaldehyde dehydrogenase (NAD): PSA3335_15740.
* UDP-N-acetylmuramoyl-L-alanyl-gamma-D-glutamyl-meso-2,6-diaminopimelate <=> UDP-N-acetylmuramoyl-L-alanyl-D-glutamyl-6-carboxy-L-lysyl-D-alanyl-D-alanine. ATP + UDP-N-acetylmuramoyl-L-alanyl-gamma-D-glutamyl-meso-2,6-diaminopimelate + D-Alanyl-D-alanine <=> ADP + Orthophosphate + UDP-N-acetylmuramoyl-L-alanyl-D-glutamyl-6-carboxy-L-lysyl-D-alanyl-D-alanine (R04617, EC 6.3.2.10). Catalysed by UDP-N-acetylmuramoyl-tripeptide--D-alanyl-D-alanine ligase: PSA3335_05370.
* UDP-N-acetylmuramoyl-L-alanyl-D-glutamyl-6-carboxy-L-lysyl-D-alanyl-D-alanine <=> Undecaprenyl-diphospho-N-acetylmuramoyl-L-alanyl-D-glutamyl-meso-2,6-diaminopimeloyl-D-alanyl-D-alanine. UDP-N-acetylmuramoyl-L-alanyl-D-glutamyl-6-carboxy-L-lysyl-D-alanyl-D-alanine + di-trans,poly-cis-Undecaprenyl phosphate <=> UMP + Undecaprenyl-diphospho-N-acetylmuramoyl-L-alanyl-D-glutamyl-meso-2,6-diaminopimeloyl-D-alanyl-D-alanine (R05630, EC 2.7.8.13). Catalysed by phospho-N-acetylmuramoyl-pentapeptide-transferase: PSA3335_05375.
* UDP-glucose <=> Cellulose. UDP-glucose + Cellulose <=> UDP + Cellulose (R02889, EC 2.4.1.12). Catalysed by cellulose synthase (UDP-forming): PSA3335_08105.
* Cellobiose <=> D-Glucose. Cellobiose + H2O <=> 2 D-Glucose (R00306, EC 3.2.1.21). Catalysed by beta-glucosidase: PSA3335_14440, PSA3335_20105.
* Cellodextrin <=> Cellobiose. Cellodextrin + (n-2) H2O <=> (n-2) D-Glucose + Cellobiose (R02887, EC 3.2.1.21). Catalysed by beta-glucosidase: PSA3335_14440, PSA3335_20105.
* beta-D-Glucoside <=> D-Glucose. beta-D-Glucoside + H2O <=> D-Glucose + ROH (R03527, EC 3.2.1.21). Catalysed by beta-glucosidase: PSA3335_14440, PSA3335_20105.
* (Indol-3-yl)acetamide <=> Indole-3-acetate. (Indol-3-yl)acetamide + H2O <=> Indole-3-acetate + Ammonia (R03096, EC 3.5.1.4). Catalysed by amidase: PSA3335_17470.
* Nicotinate D-ribonucleotide <=> Deamino-NAD+. Deamino-NAD+ + H2O <=> AMP + Nicotinate D-ribonucleotide (R03004, EC 3.6.1.22). Catalysed by NAD+ diphosphatase: PSA3335_16670.
* dGDP <=> dGMP. ATP + dGMP <=> ADP + dGDP (R02090, EC 2.7.4.8). Catalysed by guanylate kinase: PSA3335_25835.
* (Alginate)n <=> Oligouronide with 4-deoxy-alpha-L-erythro-hex-4-enopyranuronosyl group (R03706, EC 4.2.2.3). Catalysed by poly(beta-D-mannuronate) lyase: algL (PSA3335_09060).
* 4-Guanidinobutanamide <=> 4-Guanidinobutanoate. 4-Guanidinobutanamide + H2O <=> 4-Guanidinobutanoate + Ammonia (R03180, EC 3.5.1.4). Catalysed by amidase: PSA3335_17470.
* Pyridoxamine phosphate <=> Pyridoxamine. ATP + Pyridoxamine <=> ADP + Pyridoxamine phosphate (R02493, EC 2.7.1.35). Catalysed by pyridoxine kinase: PSA3335_00750.
* D-Gluconic acid <=> 6-Phospho-D-gluconate. ATP + D-Gluconic acid <=> ADP + 6-Phospho-D-gluconate (R01737, EC 2.7.1.12). Catalysed by gluconokinase: PSA3335_12560.
* Thymine <=> Thymidine. Thymidine + Orthophosphate <=> Thymine + 2-Deoxy-D-ribose 1-phosphate (R01570, EC 2.4.2.2). Catalysed by purine/pyrimidine-nucleoside phosphorylase: PSA3335_19815.
* 3-Hydroxypimeloyl-CoA <=> 3-Oxopimeloyl-CoA. 3-Hydroxypimeloyl-CoA + NAD+ <=> 3-Oxopimeloyl-CoA + NADH + H+ (R05305, EC 1.1.1.35). Catalysed by 3-hydroxyacyl-CoA dehydrogenase / enoyl-CoA hydratase / 3-hydroxybutyryl-CoA epimerase / enoyl-CoA isomerase: PSA3335_12785.
* 3-Oxopimeloyl-CoA <=> Glutaryl-CoA. 3-Oxopimeloyl-CoA + CoA <=> Glutaryl-CoA + Acetyl-CoA (R05586, EC 2.3.1.16). Catalysed by acetyl-CoA acyltransferase: fadA.
* Urea <=> Urea-1-carboxylate. ATP + Urea + HCO3- <=> ADP + Orthophosphate + Urea-1-carboxylate (R00774, EC 6.3.4.6). Catalysed by urea/guanidine carboxylase: PSA3335_06020.
* Urea-1-carboxylate <=> CO2. Urea-1-carboxylate + H2O <=> 2 CO2 + 2 Ammonia (R00005, EC 3.5.1.54). Catalysed by allophanate hydrolase: PSA3335_06015, PSA3335_09725.
* Urea <=> HCO3-. Urea + 2 H2O <=> HCO3- + 2 Ammonia (R13420, EC 3.5.1.5). Catalysed by urease subunit alpha: PSA3335_24250; urease subunit beta: PSA3335_24245; urease subunit gamma: PSA3335_24230.
* Starch <=> Dextrin. Starch <=> Dextrin + Maltose (R02112, EC 3.2.1.1). Catalysed by maltose alpha-D-glucosyltransferase / alpha-amylase: PSA3335_16485.
* Maltodextrin <=> Maltose. Maltodextrin + H2O <=> Maltose (R11262, EC 3.2.1.1). Catalysed by maltose alpha-D-glucosyltransferase / alpha-amylase: PSA3335_16485.
* Maltose <=> alpha,alpha-Trehalose (R01557, EC 5.4.99.16). Catalysed by maltose alpha-D-glucosyltransferase / alpha-amylase: PSA3335_16485.
* Maltose <=> D-Glucose. Amylose + n D-Glucose <=> n Maltose (R05196, EC 2.4.1.25). Catalysed by 4-alpha-glucanotransferase: PSA3335_14650.
* S-Adenosyl-L-homocysteine <=> S-Inosyl-L-homocysteine. S-Adenosyl-L-homocysteine + H2O <=> S-Inosyl-L-homocysteine + Ammonia (R00193, EC 3.5.4.28). Catalysed by 5-methylthioadenosine/S-adenosylhomocysteine deaminase: PSA3335_22245.
* 4a-Hydroxytetrahydrobiopterin <=> Dihydrobiopterin. 4a-Hydroxytetrahydrobiopterin <=> Dihydrobiopterin + H2O (R04734, EC 4.2.1.96). Catalysed by 4a-hydroxytetrahydrobiopterin dehydratase: PSA3335_21575.
* Naringenin <=> Naringenin 7-O-beta-D-glucoside. Naringenin 7-O-beta-D-glucoside + H2O <=> Naringenin + beta-D-Glucose (R13081, EC 3.2.1.21). Catalysed by beta-glucosidase: PSA3335_14440, PSA3335_20105.
* (S)-4-Hydroxymandelonitrile <=> Dhurrin. Dhurrin + H2O <=> (S)-4-Hydroxymandelonitrile + beta-D-Glucose (R10035, EC 3.2.1.21). Catalysed by beta-glucosidase: PSA3335_14440, PSA3335_20105.
* Agmatine <=> N-Carbamoylputrescine. Agmatine + H2O <=> N-Carbamoylputrescine + Ammonia (R01416, EC 3.5.3.12). Catalysed by agmatine deiminase: PSA3335_01430.
* Putrescine <=> 4-Aminobutyraldehyde. Putrescine + Pyruvate <=> 4-Aminobutyraldehyde + L-Alanine (R08714, EC 2.6.1.113). Catalysed by putrescine---pyruvate transaminase: PSA3335_26935.
* L-Glutamate 5-semialdehyde <=> L-Glutamate. L-Glutamate 5-semialdehyde + NAD+ + H2O <=> L-Glutamate + NADH + H+ (R00245, EC 1.2.1.88). Catalysed by RHH-type transcriptional regulator, proline utilization regulon repressor / proline dehydrogenase / delta 1-pyrroline-5-carboxylate dehydrogenase: putA.
* 3'-Phosphoadenylyl sulfate <=> Adenylyl sulfate. 3'-Phosphoadenylyl sulfate + H2O <=> Adenylyl sulfate + Orthophosphate (R00508, EC 3.1.3.7). Catalysed by 3'(2'), 5'-bisphosphate nucleotidase: PSA3335_01390.
* sn-Glycerol 3-phosphate <=> Glycerol. ATP + Glycerol <=> ADP + sn-Glycerol 3-phosphate (R00847, EC 2.7.1.30). Catalysed by glycerol kinase: PSA3335_06395.
* 1-Aminocyclopropane-1-carboxylate <=> 2-Oxobutanoate. 1-Aminocyclopropane-1-carboxylate + H2O <=> 2-Oxobutanoate + Ammonia (R00997, EC 3.5.99.7). Catalysed by 1-aminocyclopropane-1-carboxylate deaminase: PSA3335_19975.
* D-Glucose 6-phosphate <=> D-Glucose. ATP + D-Glucose <=> ADP + D-Glucose 6-phosphate (R00299, EC 2.7.1.2). Catalysed by glucokinase: PSA3335_09410.
* D-Glucose 6-phosphate <=> D-Fructose 6-phosphate (R00771, EC 5.3.1.9). Catalysed by glucose-6-phosphate isomerase: PSA3335_07700.
* Glutathione <=> 5-Oxoproline + Cys-Gly. Glutathione <=> Cys-Gly + 5-Oxoproline (R11861, EC 4.3.2.7). Catalysed by glutathione-specific gamma-glutamylcyclotransferase: PSA3335_26330.
* Glutathione disulfide <=> Glutathione. Hydrogen peroxide + 2 Glutathione <=> Glutathione disulfide + 2 H2O (R00274, EC 1.11.1.9). Catalysed by glutathione peroxidase: PSA3335_08805, PSA3335_22040.
* (R)-Malate <=> Pyruvate. (R)-Malate + NAD+ <=> Pyruvate + CO2 + NADH + H+ (R00215, EC 1.1.1.83). Catalysed by tartrate dehydrogenase/decarboxylase / D-malate dehydrogenase: PSA3335_20825.
* L-Asparagine <=> L-Aspartate. L-Asparagine + H2O <=> L-Aspartate + Ammonia (R00485, EC 3.5.1.1). Catalysed by L-asparaginase: PSA3335_00830.
* L-Asparagine <=> L-Aspartate. ATP + L-Aspartate + L-Glutamine + H2O <=> AMP + Diphosphate + L-Asparagine + L-Glutamate (R00578, EC 6.3.5.4). Catalysed by asparagine synthase (glutamine-hydrolysing): PSA3335_21080.
* ADP-ribose <=> D-Ribose 5-phosphate. ADP-ribose + H2O <=> AMP + D-Ribose 5-phosphate (R01054, EC 3.6.1.13, 3.6.1.-). Catalysed by ADP-ribose diphosphatase: nudF (PSA3335_24530).
* 2-Oxosuccinamate <=> Oxaloacetate. 2-Oxosuccinamate + H2O <=> Oxaloacetate + Ammonia (R00348, EC 3.5.1.3). Catalysed by omega-amidase: PSA3335_10400.
* Nicotinamide D-ribonucleotide <=> NAD+. NAD+ + H2O <=> AMP + Nicotinamide D-ribonucleotide (R00103, EC 3.6.1.22). Catalysed by NAD+ diphosphatase: PSA3335_16670.
* Nicotinamide D-ribonucleotide <=> NAD+. ATP + Nicotinamide D-ribonucleotide <=> Diphosphate + NAD+ (R00137, EC 2.7.7.18). Catalysed by nicotinate-nucleotide adenylyltransferase: PSA3335_23855.
* (R)-S-Lactoylglutathione <=> Methylglyoxal. (R)-S-Lactoylglutathione <=> Glutathione + Methylglyoxal (R02530, EC 4.4.1.5). Catalysed by lactoylglutathione lyase: PSA3335_14755.
* beta-D-Fructose 6-phosphate <=> alpha-D-Glucose 6-phosphate. alpha-D-Glucose 6-phosphate <=> beta-D-Fructose 6-phosphate (R02740, EC 5.3.1.9). Catalysed by glucose-6-phosphate isomerase: PSA3335_07700.
* UDP-N-acetylmuramoyl-L-alanine <=> UDP-N-acetylmuramoyl-L-alanyl-D-glutamate. ATP + UDP-N-acetylmuramoyl-L-alanine + D-Glutamate <=> ADP + Orthophosphate + UDP-N-acetylmuramoyl-L-alanyl-D-glutamate (R02783, EC 6.3.2.9). Catalysed by UDP-N-acetylmuramoylalanine--D-glutamate ligase: murD (PSA3335_05380).
* UDP-N-acetylmuramoyl-L-alanyl-gamma-D-glutamyl-L-lysine <=> UDPMurNAc(oyl-L-Ala-D-gamma-Glu-L-Lys-D-Ala-D-Ala). ATP + UDP-N-acetylmuramoyl-L-alanyl-gamma-D-glutamyl-L-lysine + D-Alanyl-D-alanine <=> ADP + Orthophosphate + UDPMurNAc(oyl-L-Ala-D-gamma-Glu-L-Lys-D-Ala-D-Ala) (R04573, EC 6.3.2.10). Catalysed by UDP-N-acetylmuramoyl-tripeptide--D-alanyl-D-alanine ligase: PSA3335_05370.
* UDPMurNAc(oyl-L-Ala-D-gamma-Glu-L-Lys-D-Ala-D-Ala) <=> MurAc(oyl-L-Ala-D-gamma-Glu-L-Lys-D-Ala-D-Ala)-diphospho-undecaprenol. UDPMurNAc(oyl-L-Ala-D-gamma-Glu-L-Lys-D-Ala-D-Ala) + di-trans,poly-cis-Undecaprenyl phosphate <=> UMP + MurAc(oyl-L-Ala-D-gamma-Glu-L-Lys-D-Ala-D-Ala)-diphospho-undecaprenol (R05629, EC 2.7.8.13). Catalysed by phospho-N-acetylmuramoyl-pentapeptide-transferase: PSA3335_05375.
* 2-Carboxy-2,5-dihydro-5-oxofuran-2-acetate <=> 3-Carboxy-cis,cis-muconate (R03307, EC 5.5.1.2). Catalysed by 3-carboxy-cis,cis-muconate cycloisomerase: PSA3335_18100.
* 3-Carboxy-cis,cis-muconate <=> 3,4-Dihydroxybenzoate. 3,4-Dihydroxybenzoate + Oxygen <=> 3-Carboxy-cis,cis-muconate (R01631, EC 1.13.11.3). Catalysed by protocatechuate 3,4-dioxygenase, alpha subunit: PSA3335_18110.
* 2-Carboxy-2,5-dihydro-5-oxofuran-2-acetate <=> 2-Oxo-2,3-dihydrofuran-5-acetate. 2-Carboxy-2,5-dihydro-5-oxofuran-2-acetate <=> 2-Oxo-2,3-dihydrofuran-5-acetate + CO2 (R03470, EC 4.1.1.44). Catalysed by 4-carboxymuconolactone decarboxylase: PSA3335_04730, PSA3335_18095, PSA3335_23535, PSA3335_23585.
* Carbamate <=> Carbamoyl phosphate. ATP + Carbamate <=> ADP + Carbamoyl phosphate (R01395, EC 6.3.5.5). Catalysed by carbamoyl-phosphate synthase large subunit: PSA3335_04610; carbamoyl-phosphate synthase small subunit: PSA3335_04605.
* Glutaminyl-tRNA <=> L-Glutamine. ATP + L-Glutamine + tRNA(Gln) <=> AMP + Diphosphate + Glutaminyl-tRNA (R03652, EC 6.1.1.18). Catalysed by glutaminyl-tRNA synthetase: PSA3335_20360.
* Glutaminyl-tRNA <=> L-Glutamyl-tRNA(Gln). Glutaminyl-tRNA + L-Glutamate + Orthophosphate + ADP <=> L-Glutamyl-tRNA(Gln) + L-Glutamine + ATP + H2O (R03905, EC 6.3.5.7). Catalysed by aspartyl-tRNA(Asn)/glutamyl-tRNA(Gln) amidotransferase subunit A: PSA3335_04760, PSA3335_06230, PSA3335_14330; aspartyl-tRNA(Asn)/glutamyl-tRNA(Gln) amidotransferase subunit B: gatB (PSA3335_04755); aspartyl-tRNA(Asn)/glutamyl-tRNA(Gln) amidotransferase subunit C: PSA3335_04765.
* 2-Hydroxyglutarate <=> 2-Hydroxyglutaryl-CoA. Acetyl-CoA + 2-Hydroxyglutarate <=> Acetate + 2-Hydroxyglutaryl-CoA (R04000, EC 2.8.3.12). Catalysed by glutaconate CoA-transferase, subunit A: PSA3335_05810; glutaconate CoA-transferase, subunit B: PSA3335_05815.
* 3-Hydroxyisovaleryl-CoA <=> 3-Methylcrotonyl-CoA. 3-Hydroxyisovaleryl-CoA <=> 3-Methylcrotonyl-CoA + H2O (R04137, EC 4.2.1.17). Catalysed by enoyl-CoA hydratase: PSA3335_14465; 3-hydroxyacyl-CoA dehydrogenase / enoyl-CoA hydratase / 3-hydroxybutyryl-CoA epimerase / enoyl-CoA isomerase: PSA3335_12785.
* 2-Aminoethylphosphonate <=> Phosphonoacetaldehyde. 2-Aminoethylphosphonate + Pyruvate <=> Phosphonoacetaldehyde + L-Alanine (R04152, EC 2.6.1.37). Catalysed by 2-aminoethylphosphonate-pyruvate transaminase: PSA3335_08055.
* (2S,3S)-3-Hydroxy-2-methylbutanoyl-CoA <=> 2-Methylacetoacetyl-CoA. (2S,3S)-3-Hydroxy-2-methylbutanoyl-CoA + NAD+ <=> 2-Methylacetoacetyl-CoA + NADH + H+ (R04203, EC 1.1.1.35). Catalysed by 3-hydroxyacyl-CoA dehydrogenase / enoyl-CoA hydratase / 3-hydroxybutyryl-CoA epimerase / enoyl-CoA isomerase: PSA3335_12785.
* (2S,3S)-3-Hydroxy-2-methylbutanoyl-CoA <=> 2-Methylbut-2-enoyl-CoA. (2S,3S)-3-Hydroxy-2-methylbutanoyl-CoA <=> 2-Methylbut-2-enoyl-CoA + H2O (R04204, EC 4.2.1.17). Catalysed by enoyl-CoA hydratase: PSA3335_14465; 3-hydroxyacyl-CoA dehydrogenase / enoyl-CoA hydratase / 3-hydroxybutyryl-CoA epimerase / enoyl-CoA isomerase: PSA3335_12785.
* L-Selenomethionine <=> Selenomethionyl-tRNA(Met). ATP + L-Selenomethionine + tRNA(Met) <=> AMP + Diphosphate + Selenomethionyl-tRNA(Met) (R04773, EC 6.1.1.10). Catalysed by methionyl-tRNA synthetase: metG (PSA3335_06490), PSA3335_15820.
* (R,R)-Tartaric acid <=> 2-Hydroxy-3-oxosuccinate. (R,R)-Tartaric acid + NAD+ <=> 2-Hydroxy-3-oxosuccinate + NADH + H+ (R06180, EC 1.1.1.93). Catalysed by tartrate dehydrogenase/decarboxylase / D-malate dehydrogenase: PSA3335_20825.
* 3-Fluoro-cis,cis-muconate <=> 4-Fluoromuconolactone (R08116, EC 5.5.1.1). Catalysed by muconate cycloisomerase: PSA3335_12315.
* 1-Keto-D-chiro-inositol <=> 2,4,6/3,5-Pentahydroxycyclohexanone (R09952, EC 5.3.99.11). Catalysed by 2-keto-myo-inositol isomerase: PSA3335_12885.
* Linamarin <=> Acetone cyanohydrin. Linamarin + H2O <=> Acetone cyanohydrin + beta-D-Glucose (R10040, EC 3.2.1.21). Catalysed by beta-glucosidase: PSA3335_14440, PSA3335_20105.
* (S)-2-Aminobutanoate <=> 2-Oxobutanoate. (S)-2-Aminobutanoate + 2-Oxoglutarate <=> 2-Oxobutanoate + L-Glutamate (R10991, EC 2.6.1.42). Catalysed by branched-chain amino acid aminotransferase: PSA3335_02510, PSA3335_09600.
* gamma-L-Glutamyl-L-2-aminobutyrate <=> Ophthalmate. ATP + gamma-L-Glutamyl-L-2-aminobutyrate + Glycine <=> ADP + Orthophosphate + Ophthalmate (R10994, EC 6.3.2.3). Catalysed by glutathione synthase: PSA3335_24855.
* Daidzin <=> Daidzein. Daidzin + H2O <=> Daidzein + beta-D-Glucose (R13051, EC 3.2.1.21). Catalysed by beta-glucosidase: PSA3335_14440, PSA3335_20105.
* Triuret <=> 1-Carboxybiuret. Triuret + H2O <=> 1-Carboxybiuret + Ammonia (R13636, EC 3.5.2.-). Catalysed by triuret hydrolase: PSA3335_09690.
* Acyl-[acyl-carrier protein] + Malonyl-[acyl-carrier protein] <=> 3-Oxoacyl-[acyl-carrier protein] + CO2 + Acyl-carrier protein (R02768, EC 2.3.1.41). Catalysed by 3-oxoacyl-[acyl-carrier-protein] synthase I: PSA3335_25170.

[Other genes on the map]
* PSA3335_12090: cytochrome-c oxidase, cbb3-type subunit I [K00404; EC 7.1.1.9]
* PSA3335_24665: lipopolysaccharide heptosyltransferase II [K02843; EC 2.4.99.24]
* PSA3335_24655: glucosyltransferase I RfaG [K02844; EC 2.4.1.-]
* PSA3335_23960: penicillin-binding protein 1C [K05367; EC 2.4.99.28]
* PSA3335_23840: penicillin-binding protein 2 [K05515; EC 3.4.16.4]
* PSA3335_19580: cytochrome C [K08738]

[Modules complete in this genome]
* Valine/isoleucine biosynthesis, pyruvate => valine / 2-oxobutanoate => isoleucine (M00019)
* Serine biosynthesis, glycerate-3P => serine (M00020)
* Cysteine biosynthesis, serine => cysteine (M00021)
* Shikimate pathway, phosphoenolpyruvate + erythrose-4P => chorismate (M00022)
* Tryptophan biosynthesis, chorismate => tryptophan (M00023)
* Phenylalanine biosynthesis, chorismate => phenylpyruvate => phenylalanine (M00024)
* Riboflavin biosynthesis, plants and bacteria, GTP => riboflavin/FMN/FAD (M00125)
* Histidine biosynthesis, PRPP => histidine (M00026)
* Ornithine biosynthesis, glutamate => ornithine (M00028)
* De novo purine biosynthesis, PRPP + glutamine => IMP (M00048)
* Adenine ribonucleotide biosynthesis, IMP => ADP,ATP (M00049)
* Cytochrome c oxidase, cbb3-type (M00156)
* Methionine salvage pathway (M00034)
* Histidine degradation, histidine => N-formiminoglutamate => glutamate (M00045)
* NADH:quinone oxidoreductase, prokaryotes (M00144)
* Succinate dehydrogenase, prokaryotes (M00149)
* Citrate cycle, first carbon oxidation, oxaloacetate => 2-oxoglutarate (M00010)
* Citrate cycle, second carbon oxidation, 2-oxoglutarate => oxaloacetate (M00011)
* Glycolysis, core module involving three-carbon compounds (M00002)
* Gluconeogenesis, oxaloacetate => fructose-6P (M00003)
* Pentose phosphate pathway, non-oxidative phase, fructose-6P => ribose-5P (M00007)
* Lysine biosynthesis, succinyl-DAP pathway, aspartate => lysine (M00016)
* Coenzyme A biosynthesis, pantothenate => CoA (M00120)
* Heme biosynthesis, plants and bacteria, glutamate => heme (M00121)
* Cobalamin biosynthesis, cobyrinate a,c-diamide => cobalamin (M00122)
* Biotin biosynthesis, pimeloyl-ACP/CoA => biotin (M00123)
* Pyridoxal phosphate biosynthesis, erythrose-4P => pyridoxal-P (M00124)
* UDP-Glc biosynthesis, Glc => UDP-Glc (M00549)
* Galactonate degradation, De Ley-Doudoroff pathway, galactonate => glycerate-3P (M00552)
* Catechol ortho-cleavage, catechol => 3-oxoadipate (M00568)
* Isoleucine biosynthesis, threonine => 2-oxobutanoate => isoleucine (M00570)
* Pimeloyl-ACP biosynthesis, BioC-BioH pathway, malonyl-ACP => pimeloyl-ACP (M00572)
* Fatty acid biosynthesis, elongation (M00083)
* beta-Oxidation (M00087)
* Phosphatidylethanolamine (PE) biosynthesis, PA => PS => PE (M00093)
* Arginine biosynthesis, ornithine => arginine (M00844)
* Arginine succinyltransferase pathway, arginine => glutamate (M00879)
* Betaine degradation, bacteria, betaine => pyruvate (M00975)
* Proline degradation, proline => glutamate (M00970)
* Lysine degradation, bacteria, L-lysine => glutarate => succinate/acetyl-CoA (M00957)
* UDP-GlcNAc biosynthesis, prokaryotes, Fru-6P => UDP-GlcNAc (M00909)
* UDP-MurNAc biosynthesis, Fru-6P => UDP-MurNAc (M00995)
* PreQ1 biosynthesis, GTP => 7-Aminomethyl-7-deazaguanine (M00988)
* Achromobactin biosynthesis, serine + citrate => achromobactin (M01058)
* UDP-MurNAc biosynthesis, anhMurNAc => UDP-MurNAc (M00996)
* Methylcitrate cycle (M00982)
* GDP-Man biosynthesis, Fru-6P => GDP-Man (M01000)

[Related pathways]
* Glycolysis / Gluconeogenesis; Citrate cycle (TCA cycle); Pentose phosphate pathway; Pentose and glucuronate interconversions; Fructose and mannose metabolism; Galactose metabolism; Ascorbate and aldarate metabolism; Fatty acid biosynthesis; Fatty acid degradation; Ubiquinone and other terpenoid-quinone biosynthesis; Oxidative phosphorylation; Arginine biosynthesis; Purine metabolism; Pyrimidine metabolism; Alanine, aspartate and glutamate metabolism; Glycine, serine and threonine metabolism; Monobactam biosynthesis; Cysteine and methionine metabolism; Valine, leucine and isoleucine degradation; Valine, leucine and isoleucine biosynthesis; Lysine biosynthesis; Lysine degradation; Arginine and proline metabolism; Carbapenem biosynthesis; Histidine metabolism; Tyrosine metabolism; Phenylalanine metabolism; Chlorocyclohexane and chlorobenzene degradation; Benzoate degradation; Fluorobenzoate degradation; Tryptophan metabolism; Phenylalanine, tyrosine and tryptophan biosynthesis; Novobiocin biosynthesis; beta-Alanine metabolism; Taurine and hypotaurine metabolism; Phosphonate and phosphinate metabolism; Selenocompound metabolism; Cyanoamino acid metabolism; D-Amino acid metabolism; Glutathione metabolism; Starch and sucrose metabolism; Amino sugar and nucleotide sugar metabolism; Streptomycin biosynthesis; Polyketide sugar unit biosynthesis; Acarbose and validamycin biosynthesis; Lipopolysaccharide biosynthesis; O-Antigen nucleotide sugar biosynthesis; Exopolysaccharide biosynthesis; Peptidoglycan biosynthesis; Teichoic acid biosynthesis; Glycerolipid metabolism; Inositol phosphate metabolism; Glycerophospholipid metabolism; alpha-Linolenic acid metabolism; Pyruvate metabolism; Xylene degradation; Toluene degradation; Chloroalkane and chloroalkene degradation; Naphthalene degradation; Aminobenzoate degradation; Glyoxylate and dicarboxylate metabolism; Propanoate metabolism; Styrene degradation; Butanoate metabolism; C5-Branched dibasic acid metabolism; One carbon pool by folate; Methane metabolism; Carbon fixation by Calvin cycle; Other carbon fixation pathways; Thiamine metabolism; Riboflavin metabolism; Vitamin B6 metabolism; Nicotinate and nicotinamide metabolism; Pantothenate and CoA biosynthesis; Biotin metabolism; Lipoic acid metabolism; Folate biosynthesis; Atrazine degradation; Porphyrin metabolism; Terpenoid backbone biosynthesis; Pinene, camphor and geraniol degradation; Nitrogen metabolism; Sulfur metabolism; Caprolactam degradation; Degradation of flavonoids; Biosynthesis of various alkaloids; Biosynthesis of various other secondary metabolites; Biosynthesis of various plant secondary metabolites; Biosynthesis of unsaturated fatty acids
